Cofactor and Prosthetic Group Biosynthesis in an organism or community that the file does not name
Subsystem of SRR9220223.asm1 (Gibbons-Lab/2021_microbiome_course_data), a genome-scale metabolic model of an organism or community that the file does not name. It holds 159 reactions and 182 genes.
The model file names no subsystems; reactions are grouped by the subsystem or pathway that their identifiers have in BiGG, VMH, KEGG or MetaCyc, so a group may be only a fragment of its pathway.

- 4-aminobenzoyl-glutamate + H2O ⇌ 4-Aminobenzoate + L-Glutamate in the cytosol. P-aminobenzoyl-glutamate hydrolase, encoded by k141_300_80 and k141_300_81.
- 4-Aminobenzoate + 6-hydroxymethyl-dihydropterin pyrophosphate → Dihydropteroate + Diphosphate in the cytosol. Dihydropteroate synthase (EC 2.5.1.15), encoded by k141_98_46.
- ATP + Dihydropteroate + L-Glutamate → ADP + 7,8-Dihydrofolate + H+ + Phosphate in the cytosol. Dihydrofolate synthase (EC 6.3.2.12, 6.3.2.17), encoded by k141_134_130.
- 7,8-Dihydrofolate + H+ + NADPH ⇌ NADP+ + 5,6,7,8-Tetrahydrofolate in the cytosol. Dihydrofolate reductase (EC 1.5.1.3), encoded by k141_166_6 or k141_290_47 or k141_325_63 or k141_87_23 or k141_98_46.
- ATP + L-Cysteine + L-Glutamate → ADP + Gamma-L-Glutamyl-L-cysteine + H+ + Phosphate in the cytosol. Gamma-glutamylcysteine synthetase (EC 6.3.2.2), encoded by k141_66_32.
- ATP + Gamma-L-Glutamyl-L-cysteine + Glycine → ADP + Reduced glutathione + H+ + Phosphate in the cytosol. Glutathione synthetase (EC 6.3.2.3), encoded by k141_29_26.
- Formaldehyde + Reduced glutathione ⇌ Hydroxymethylglutathione in the cytosol. Formaldehyde glutathione ligase (spontaneous) (EC 4.4.1.22), spontaneous (no gene).
- Hydroxymethylglutathione + NAD+ ⇌ S-Formylglutathione + H+ + NADH in the cytosol. Formaldehyde dehydrogenase (EC 1.1.1.284), encoded by k141_263_15.
- S-Formylglutathione + H2O → Formate + Reduced glutathione + H+ in the cytosol. S-Formylglutathione hydralase (EC 3.1.2.12), encoded by k141_259_21 or k141_263_14.
- Oxidized glutathione + H+ + NADPH ⇌ 2 Reduced glutathione + NADP+ in the cytosol. Glutathione oxidoreductase (EC 1.8.1.7), encoded by k141_185_175 or k141_25_69 or k141_321_53 or (k141_185_175 and k141_295_41).
- ATP + L-Glutamate + TRNA (Glu) → AMP + L-Glutamyl-tRNA(Glu) + Diphosphate in the cytosol. Glutamyl-tRNA synthetase (EC 6.1.1.17, 6.1.1.24), encoded by k141_314_34 or k141_87_1.
- L-Glutamyl-tRNA(Glu) + H+ + NADPH → L-Glutamate 1-semialdehyde + NADP+ + TRNA (Glu) in the cytosol. Glutamyl-tRNA reductase (EC 1.2.1.70), encoded by k141_110_7.
- L-Glutamate 1-semialdehyde ⇌ 5-Amino-4-oxopentanoate in the cytosol. Glutamate-1-semialdehyde aminotransferase (EC 5.4.3.8), encoded by k141_38_21.
- 2 5-Amino-4-oxopentanoate → 2 H2O + H+ + Porphobilinogen in the cytosol. Porphobilinogen synthase (EC 4.2.1.24), encoded by k141_263_24.
- H2O + 4 Porphobilinogen → Hydroxymethylbilane + 4 Ammonium in the cytosol. Hydroxymethylbilane synthase (EC 2.5.1.61, 4.3.1.8), encoded by k141_99_38.
- Hydroxymethylbilane → H2O + Uroporphyrinogen III in the cytosol. Uroporphyrinogen-III synthase (EC 4.2.1.75), encoded by k141_185_31 or k141_99_37.
- 2 S-Adenosyl-L-methionine + Uroporphyrinogen III → 2 S-Adenosyl-L-homocysteine + Dihydrosirohydrochlorin + H+ in the cytosol. Uroporphyrinogen methyltransferase (EC 2.1.1.107), encoded by k141_185_31 or k141_99_36.
- Dihydrosirohydrochlorin + NAD+ → H+ + NADH + Sirohydrochlorin in the cytosol. Sirohydrochlorin dehydrogenase (NAD) (EC 1.3.1.76), encoded by k141_185_31.
- Fe2+ + Sirohydrochlorin → 3 H+ + Siroheme in the cytosol. Sirohydrochlorin ferrochelatase (EC 4.99.1.4), encoded by k141_185_31.
- 4 H+ + Uroporphyrinogen III → 4 CO2 + Coproporphyrinogen III in the cytosol. Uroporphyrinogen decarboxylase (uroporphyrinogen III) (EC 4.1.1.37), encoded by k141_202_18.
- Coproporphyrinogen III + 2 H+ + O2 → 2 CO2 + 2 H2O + Protoporphyrinogen IX in the cytosol. Coproporphyrinogen oxidase (O2 required) (EC 1.3.3.3), encoded by k141_29_18 or k141_87_33 or (k141_274_33 and k141_29_18).
- 1.5 O2 + Protoporphyrinogen IX → 3 H2O + Protoporphyrin in the cytosol. Protoporphyrinogen oxidase (aerobic) (EC 1.3.3.4), encoded by k141_110_5 or k141_99_95.
- Fe2+ + Protoporphyrin → 2 H+ + Protoheme in the cytosol. Ferrochelatase (EC 4.99.1.1), encoded by k141_284_116 or k141_285_5 or k141_87_28.
- Farnesyl diphosphate + H2O + Protoheme → Heme O C49H56FeN4O5 + Diphosphate in the cytosol. Heme O synthase (EC 2.5.1.-), encoded by k141_245_16.
- 3 Fumarate + Protoporphyrinogen IX → Protoporphyrin + 3 Succinate in the cytosol. Protoporphyrinogen oxidase (anaerobic) (EC 1.3.3.4), encoded by k141_99_95.
- 2 S-Adenosyl-L-methionine + Coproporphyrinogen III → 2 CO2 + 2 5'-Deoxyadenosine + 2 L-Methionine + Protoporphyrinogen IX in the cytosol. Oxygen Independent coproporphyrinogen-III oxidase (EC 1.3.98.3, 1.3.99.22), encoded by k141_274_33 or k141_29_18.
- 5'-Deoxyadenosine + H2O → 5'-deoxyribose + Adenine in the cytosol. 5'-deoxyadenosine nuclosidase, encoded by k141_38_26.
- L-Glutamate + 2-Oxo-3-hydroxy-4-phosphobutanoate ⇌ 2-Oxoglutarate + O-Phospho-4-hydroxy-L-threonine in the cytosol. O-Phospho-4-hydroxy-L-threonine:2-oxoglutarate aminotransferase (EC 2.6.1.52), encoded by k141_57_2.
- 2-Oxoglutarate + H+ + Thiamine diphosphate → CO2 + Succinate semialdehyde-thiamin diphosphate anion in the cytosol. 2-oxoglutarate decarboxylase (EC 4.1.1.71), encoded by k141_134_80.
- Isochorismate + Succinate semialdehyde-thiamin diphosphate anion → 2-Succinyl-6-hydroxy-2,4-cyclohexadiene-1-carboxylate + Pyruvate + Thiamine diphosphate in the cytosol. 2-succinyl-6-hydroxy-2,4-cyclohexadiene 1-carboxylate synthase, encoded by k141_134_80.
- 2-Succinyl-6-hydroxy-2,4-cyclohexadiene-1-carboxylate → H2O + O-Succinylbenzoate in the cytosol. O-succinylbenzoate-CoA synthase (EC 4.2.1.113), encoded by k141_134_41 or k141_134_77.
- ATP + CoA + O-Succinylbenzoate → AMP + Diphosphate + O-Succinylbenzoyl-CoA in the cytosol. O-succinylbenzoate-CoA ligase (EC 6.2.1.26), encoded by k141_134_76 or k141_325_74.
- H+ + O-Succinylbenzoyl-CoA → 1,4-dihydroxy-2-napthoyl-CoA + H2O in the cytosol. 1,4-dihydroxy-2-napthoyl-CoA synthase, encoded by k141_134_78.
- 1,4-dihydroxy-2-napthoyl-CoA + H2O → CoA + 1,4-Dihydroxy-2-naphthoate + H+ in the cytosol. 1,4-dihydroxy-2-napthoyl-CoA thioesterase, encoded by k141_238_139 or k141_295_10.
- 1,4-Dihydroxy-2-naphthoate + All-trans-Octaprenyl diphosphate → 2-Demethylmenaquinone 8 + CO2 + H+ + Diphosphate in the cytosol. 1,4-dihydroxy-2-naphthoate octaprenyltransferase, encoded by k141_294_16.
- 2-Demethylmenaquinone 8 + S-Adenosyl-L-methionine → S-Adenosyl-L-homocysteine + H+ + Menaquinone 8 in the cytosol. S-adenosylmethione:2-demethylmenaquinone methyltransferase, encoded by k141_99_80.
- L-Aspartate + Menaquinone 8 → H+ + Iminoaspartate + Menaquinol 8 in the cytosol. L-aspartate oxidase, encoded by k141_307_55.
- Dihydroxyacetone phosphate + Iminoaspartate → 2 H2O + Phosphate + Quinolinate in the cytosol. Quinolinate synthase (EC 2.5.1.72), encoded by k141_238_132.
- 2 H+ + 5-Phospho-alpha-D-ribose 1-diphosphate + Quinolinate → CO2 + Nicotinate D-ribonucleotide + Diphosphate in the cytosol. Nicotinate-nucleotide diphosphorylase (carboxylating) (EC 2.4.2.19), encoded by k141_325_5.
- 1,4-Dihydroxy-2-naphthoate + H+ + All-trans-Octaprenyl diphosphate → 2-Demethylmenaquinol 8 + CO2 + Diphosphate in the cytosol. 1,4-dihydroxy-2-naphthoate octaprenyltransferase (EC 2.5.1.74), encoded by k141_25_34 or k141_66_85.
- 2-Demethylmenaquinol 8 + S-Adenosyl-L-methionine → S-Adenosyl-L-homocysteine + H+ + Menaquinol 8 in the cytosol. S-adenosylmethione:2-demthylmenaquinole methyltransferase (menaquinone 8) (EC 2.1.1.163), encoded by k141_99_80.
- O-Succinylbenzoyl-CoA → CoA + 1,4-Dihydroxy-2-naphthoate in the cytosol. Naphthoate synthase (EC 4.1.3.36), encoded by k141_134_78 or k141_325_75.
- Glyceraldehyde 3-phosphate + H+ + Pyruvate → CO2 + 1-deoxy-D-xylulose 5-phosphate in the cytosol. 1-deoxy-D-xylulose 5-phosphate synthase (EC 2.2.1.7), encoded by k141_245_27.
- 1-deoxy-D-xylulose 5-phosphate + H+ + NADPH → 2-C-methyl-D-erythritol 4-phosphate + NADP+ in the cytosol. 1-deoxy-D-xylulose reductoisomerase (EC 1.1.1.267), encoded by k141_38_38.
- 2-C-methyl-D-erythritol 4-phosphate + CTP + H+ → 4-(cytidine 5'-diphospho)-2-C-methyl-D-erythritol + Diphosphate in the cytosol. 2-C-methyl-D-erythritol 4-phosphate cytidylyltransferase (EC 2.7.7.60), encoded by k141_66_92 or k141_66_93.
- 4-(cytidine 5'-diphospho)-2-C-methyl-D-erythritol + ATP → 2-phospho-4-(cytidine 5'-diphospho)-2-C-methyl-D-erythritol + ADP + H+ in the cytosol. 4-(cytidine 5'-diphospho)-2-C-methyl-D-erythritol kinase (EC 2.7.1.148), encoded by k141_110_9.
- 2-phospho-4-(cytidine 5'-diphospho)-2-C-methyl-D-erythritol → 2-C-methyl-D-erythritol 2,4-cyclodiphosphate + CMP in the cytosol. 2-C-methyl-D-erythritol 2,4-cyclodiphosphate synthase (EC 4.6.1.12), encoded by k141_66_92.
- 2-C-methyl-D-erythritol 2,4-cyclodiphosphate + NADH → 1-hydroxy-2-methyl-2-(E)-butenyl 4-diphosphate + H2O + NAD+ in the cytosol. 2C-methyl-D-erythritol 2,4 cyclodiphosphate dehydratase, encoded by k141_151_62.
- 1-hydroxy-2-methyl-2-(E)-butenyl 4-diphosphate + H+ + NADH → Dimethylallyl diphosphate + H2O + NAD+ in the cytosol. 1-hydroxy-2-methyl-2-(E)-butenyl 4-diphosphate reductase (dmpp) (EC 1.17.1.2), encoded by k141_23_3 or k141_325_82.
- Dimethylallyl diphosphate + Isopentenyl diphosphate → Geranyl diphosphate + Diphosphate in the cytosol. Dimethylallyltranstransferase (EC 2.5.1.1), encoded by k141_245_26 or k141_98_36.
- Geranyl diphosphate + Isopentenyl diphosphate → Farnesyl diphosphate + Diphosphate in the cytosol. Geranyltranstransferase (EC 2.5.1.10), encoded by k141_245_26 or k141_38_39 or k141_98_36.
- Farnesyl diphosphate + 5 Isopentenyl diphosphate → All-trans-Octaprenyl diphosphate + 5 Diphosphate in the cytosol. Octaprenyl pyrophosphate synthase (EC 2.5.1.90), encoded by k141_98_36.
- 4-Hydroxybenzoate + All-trans-Octaprenyl diphosphate → 3-Octaprenyl-4-hydroxybenzoate + Diphosphate in the cytosol. Hydroxybenzoate octaprenyltransferase (EC 2.5.1.39), encoded by k141_294_16.
- 3-Octaprenyl-4-hydroxybenzoate + H+ → 2-Octaprenylphenol + CO2 in the cytosol. Octaprenyl-hydroxybenzoate decarboxylase (EC 4.1.1.98), encoded by k141_134_126 or k141_66_85 or k141_99_88 or (k141_134_126 and k141_99_88).
- 2-Octaprenylphenol + 0.5 O2 → 2-Octaprenyl-6-hydroxyphenol in the cytosol. 2-Octaprenylphenol hydroxylase, encoded by k141_99_82.
- 2-Octaprenylphenol + H+ + NADPH + O2 → 2-Octaprenyl-6-hydroxyphenol + H2O + NADP+ in the cytosol. 2-Octaprenylphenol hydroxylase (NADPH), encoded by k141_150_20.
- Farnesyl diphosphate + 8 Isopentenyl diphosphate + H+ → 8 Diphosphate + Undecaprenyl diphosphate in the cytosol. Undecaprenyl diphosphate synthase (EC 2.5.1.31), encoded by k141_38_39 or (k141_38_39 and k141_98_36).
- Isopentenyl diphosphate ⇌ Dimethylallyl diphosphate in the cytosol. Isopentenyl-diphosphate D-isomerase (EC 5.3.3.2), encoded by k141_150_36 or k141_321_58.
- 1-hydroxy-2-methyl-2-(E)-butenyl 4-diphosphate + H+ + NADH → H2O + Isopentenyl diphosphate + NAD+ in the cytosol. 1-hydroxy-2-methyl-2-(E)-butenyl 4-diphosphate reductase (ipdp) (EC 1.17.1.2), encoded by k141_23_3 or k141_325_82.
- 1-deoxy-D-xylulose 5-phosphate + NAD+ + O-Phospho-4-hydroxy-L-threonine → CO2 + 2 H2O + H+ + NADH + Pyridoxine 5'-phosphate + Phosphate in the cytosol. Pyridoxine 5'-phosphate synthase, encoded by k141_325_57 or (k141_307_45 and k141_325_57).
- O2 + Pyridoxine 5'-phosphate → Hydrogen peroxide + Pyridoxal 5'-phosphate in the cytosol. Pyridoxine 5'-phosphate oxidase (EC 1.4.3.5), encoded by k141_295_58.
- D-Alanine + Pyridoxal 5'-phosphate → Pyridoxamine 5'-phosphate + Pyruvate in the cytosol. D-alanine transaminase, encoded by k141_238_6 or k141_307_32 or (k141_238_6 and k141_307_32).
- H2O + O2 + Pyridoxamine 5'-phosphate → Hydrogen peroxide + Ammonium + Pyridoxal 5'-phosphate in the cytosol. Pyridoxamine 5'-phosphate oxidase (EC 1.4.3.5), encoded by k141_295_58.
- L-Alanine + Pyridoxal 5'-phosphate → Pyridoxamine 5'-phosphate + Pyruvate in the cytosol. Alanine transaminase, encoded by k141_238_6 or k141_307_32 or (k141_238_6 and k141_307_32).
- H2O + Pyridoxal 5'-phosphate → Phosphate + Pyridoxal in the cytosol. Pyridoxal 5-phosphate phosphatase (EC 3.1.3.74), encoded by k141_238_116 or k141_299_15 or k141_314_29 or k141_99_58.
- ATP + Pyridoxal → ADP + H+ + Pyridoxal 5'-phosphate in the cytosol. Pyridoxal kinase (EC 2.7.1.35), encoded by k141_295_60 or k141_87_16.
- H2O + Pyridoxine 5'-phosphate → Phosphate + Pyridoxine in the cytosol. Pyridoxine 5-phosphate phosphatase (EC 3.1.3.74), encoded by k141_238_116.
- ATP + Pyridoxine → ADP + H+ + Pyridoxine 5'-phosphate in the cytosol. Pyridoxine kinase (EC 2.7.1.35), encoded by k141_295_60 or k141_87_16.
- ATP + L-Cysteine + 1-deoxy-D-xylulose 5-phosphate + L-Tyrosine → 4-Hydroxy-benzyl alcohol + 4-Methyl-5-(2-phosphoethyl)-thiazole + L-Alanine + AMP + CO2 + H2O + H+ + Diphosphate in the cytosol. Thiazole phosphate synthesis, encoded by k141_202_11 or k141_238_53 or k141_245_30 or k141_295_16 or k141_307_9 or (k141_202_13 and k141_245_24) or (k141_202_13 and k141_295_16) or (k141_202_13 and k141_307_9) or (k141_238_53 and k141_295_16) or (k141_238_53 and k141_307_9) or (k141_202_11 and k141_245_24 and k141_307_9) or (k141_202_10 and k141_202_11 and k141_202_13 and k141_245_23 and k141_245_24) or (k141_202_10 and k141_202_11 and k141_202_13 and k141_245_24 and k141_307_9) or (k141_202_10 and k141_202_11 and k141_202_12 and k141_202_13 and k141_245_24 and k141_307_9).
- 2-Methyl-4-amino-5-hydroxymethylpyrimidine diphosphate + 4-Methyl-5-(2-phosphoethyl)-thiazole + H+ → Diphosphate + Thiamin monophosphate in the cytosol. Thiamine-phosphate diphosphorylase (EC 2.5.1.3), encoded by k141_202_14 or k141_258_6.
- ATP + Thiamin monophosphate → ADP + Thiamine diphosphate in the cytosol. Thiamine-phosphate kinase (EC 2.7.4.16), encoded by k141_245_24 or k141_245_30.
- H2O + Thiamine diphosphate → H+ + Phosphate + Thiamin monophosphate in the cytosol. Thiamin pyrophosphatase (EC 3.6.1.-, 3.6.1.15), encoded by k141_284_10 or k141_29_19.
- L-Cysteine + Dethiobiotin ⇌ L-Alanine + Biotin + 2 H+ in the cytosol. Biotin synthase (ala-L producing), encoded by k141_238_106.
- Dethiobiotin + 2 Sulfur ⇌ Biotin + Hydrogen sulfide in the cytosol. Biotin synthase (EC 2.8.1.6), encoded by k141_238_106.
- 2-Oxoglutarate + H+ + Isochorismate → 2-succinyl-5-enolpyruvyl-6-hydroxy-3-cyclohexene-1-carboxylate + CO2 in the cytosol. 2-succinyl-5-enolpyruvyl-6-hydroxy-3-cyclohexene-1-carboxylate synthase (EC 2.2.1.9), encoded by k141_134_80.
- 2-succinyl-5-enolpyruvyl-6-hydroxy-3-cyclohexene-1-carboxylate → 2-Succinyl-6-hydroxy-2,4-cyclohexadiene-1-carboxylate + Pyruvate in the cytosol. 2-succinyl-6-hydroxy-2,4-cyclohexadiene 1-carboxylate synthase (EC 4.2.99.20), encoded by k141_134_79 or k141_134_80.
- H2O + O-Phospho-4-hydroxy-L-threonine → 4-Hydroxy-L-threonine + Phosphate in the cytosol. 4-Hydroxy-L-threonine synthase (EC 4.2.3.1), encoded by k141_176_6.
- 4-Hydroxy-L-threonine + ATP → ADP + H+ + O-Phospho-4-hydroxy-L-threonine in the cytosol. 4-Hydroxy-L-threonine kinase (EC 2.7.1), encoded by k141_176_7.
- Chorismate + L-Glutamine → 4-amino-4-deoxychorismate + L-Glutamate in the cytosol. 4-amino-4-deoxychorismate synthase (EC 2.6.1.85), encoded by k141_140_119 or k141_185_23 or (k141_140_119 and k141_185_23).
- 4-amino-4-deoxychorismate → 4-Aminobenzoate + H+ + Pyruvate in the cytosol. 4-aminobenzoate synthase (EC 4.1.3.38), encoded by k141_140_119 or k141_185_23 or k141_284_48 or k141_284_49 or k141_294_15.
- Adenosyl cobinamide + ATP → Adenosyl cobinamide phosphate + ADP + H+ in the cytosol. Adenosyl cobinamide kinase (EC 2.7.1.156), encoded by k141_21_33 or k141_284_39.
- 5-amino-1-(5-phospho-D-ribosyl)imidazole + H2O + NAD+ → 4-Amino-2-methyl-5-phosphomethylpyrimidine + 2 Formate + 3 H+ + NADH in the cytosol. 4-amino-2-methyl-5-phosphomethylpyrimidine synthetase, encoded by k141_202_15.
- 4-Amino-2-methyl-5-phosphomethylpyrimidine + ATP → 2-Methyl-4-amino-5-hydroxymethylpyrimidine diphosphate + ADP in the cytosol. Phosphomethylpyrimidine kinase (EC 2.7.4.7), encoded by k141_258_6.
- 2-Methyl-4-amino-5-hydroxymethylpyrimidine diphosphate + H2O → 4-Amino-2-methyl-5-phosphomethylpyrimidine + H+ + Phosphate in the cytosol. 2-Methyl-4-amino-5-hydroxymethylpyrimidine diphosphatase, encoded by k141_284_10 or k141_299_15.
- L-Aspartate + H+ → Beta-Alanine + CO2 in the cytosol. Aspartate 1-decarboxylase (EC 4.1.1.11, 4.1.1.15), encoded by k141_167_5 or k141_281_6.
- Beta-Alanine + ATP + (R)-Pantoate → AMP + H+ + (R)-Pantothenate + Diphosphate in the cytosol. Pantothenate synthase (EC 6.3.2.1), encoded by k141_281_3.
- ATP + (R)-Pantothenate → D-4'-Phosphopantothenate + ADP + H+ in the cytosol. Pantothenate kinase (EC 2.7.1.33), encoded by k141_13_3.
- D-4'-Phosphopantothenate + CTP + L-Cysteine → N-((R)-4-Phosphopantothenoyl)-L-cysteine + CMP + H+ + Diphosphate in the cytosol. Phosphopantothenate-cysteine ligase (EC 6.3.2.5), encoded by k141_321_27.
- N-((R)-4-Phosphopantothenoyl)-L-cysteine + H+ → CO2 + Pantetheine 4'-phosphate in the cytosol. Phosphopantothenoylcysteine decarboxylase (EC 4.1.1.36), encoded by k141_321_27.
- ATP + H+ + Pantetheine 4'-phosphate → Dephospho-CoA + Diphosphate in the cytosol. Pantetheine-phosphate adenylyltransferase (EC 2.7.7.3), encoded by k141_321_32.
- ATP + Dephospho-CoA → ADP + CoA + H+ in the cytosol. Dephospho-CoA kinase (EC 2.7.1.24), encoded by k141_325_10.
- L-Aspartate + Ubiquinone-8 → H+ + Iminoaspartate + Ubiquinol-8 in the cytosol. L-aspartate oxidase, encoded by k141_307_55.
- L-Aspartate + Fumarate → H+ + Iminoaspartate + Succinate in the cytosol. L-aspartate oxidase (EC 1.5.99), encoded by k141_307_55.
- L-Aspartate + O2 → Hydrogen peroxide + H+ + Iminoaspartate in the cytosol. L-aspartate oxidase (EC 1.4.3.16), encoded by k141_307_55.
- S-Adenosyl-L-methionine + Dethiobiotin + Sulfur → Biotin + 5'-Deoxyadenosine + H+ + L-Methionine in the cytosol. Biotin synthase (EC 2.8.1.6), encoded by k141_238_106.
- Chorismate → 4-Hydroxybenzoate + Pyruvate in the cytosol. Chorismate pyruvate lyase (EC 4.1.3.40), encoded by k141_284_49 or k141_294_15.
- ATP + Cob-I-yrinate-a-c-diamide + H+ ⇌ Adenosyl-cobyrinate-a-c-diamide + Inorganic triphosphate in the cytosol. Cob I yrinate a c diamide adenosyltransferase 1, encoded by k141_141_8 or k141_300_14.
- ATP + Cob-I-yrinate-a-c-diamide + H2O → Adenosyl-cobyrinate-a-c-diamide + Phosphate + Diphosphate in the cytosol. Cob I yrinate a c diamide adenosyltransferase 2, encoded by k141_87_47.
- D-Ribulose 5-phosphate → 3,4-dihydroxy-2-butanone 4-phosphate + Formate in the cytosol. 3,4-Dihydroxy-2-butanone-4-phosphate synthase (EC 4.1.99.12), encoded by k141_300_23 or k141_71_32.
- 4-(1-D-Ribitylamino)-5-aminouracil + 3,4-dihydroxy-2-butanone 4-phosphate → 6,7-Dimethyl-8-(1-D-ribityl)lumazine + 2 H2O + Phosphate in the cytosol. Riboflavin synthase (EC 2.5.1.78, 2.5.1.9), encoded by k141_245_32 or k141_295_32 or (k141_245_32 and k141_295_32).
- 2 6,7-Dimethyl-8-(1-D-ribityl)lumazine → 4-(1-D-Ribitylamino)-5-aminouracil + Riboflavin C17H20N4O6 in the cytosol. Riboflavin synthase (EC 2.5.1.9), encoded by k141_245_32 or k141_295_32 or (k141_245_32 and k141_295_32).
- H+ + NADPH + Riboflavin C17H20N4O6 → NADP+ + Reduced riboflavin in the cytosol. Flavin reductase (EC 1.5.1.30, 1.5.1.41), encoded by k141_99_89 or (k141_66_110 and k141_66_111).
- H+ + NADH + Riboflavin C17H20N4O6 → NAD+ + Reduced riboflavin in the cytosol. Flavin reductase (NAD) (EC 1.5.1.36, 1.5.1.41), encoded by k141_99_89.
- ATP + Riboflavin C17H20N4O6 → ADP + FMN C17H19N4O9P + H+ in the cytosol. Riboflavin kinase (EC 2.7.1.26), encoded by k141_325_86.
- ATP + FMN C17H19N4O9P + H+ → FAD + Diphosphate in the cytosol. FMN adenylyltransferase (EC 2.7.7.2), encoded by k141_325_86.
- FMN C17H19N4O9P + H+ + NADH → Reduced FMN + NAD+ in the cytosol. FMN reductase (EC 1.5.1.-, 1.5.1.36, 1.5.1.39, 1.5.1.41, 1.5.1.42), encoded by k141_23_29 or k141_25_26 or k141_99_89.
- FMN C17H19N4O9P + H+ + NADPH → Reduced FMN + NADP+ in the cytosol. FMN reductase (EC 1.5.1.-, 1.5.1.38, 1.5.1.39), encoded by k141_23_29 or k141_99_89 or (k141_66_110 and k141_66_111).
- 2,3-dihydroxybenzoylserine + H2O → 2,3-Dihydroxybenzoate + L-Serine in the cytosol. 2,3-dihydroxybenzoylserine hydrolase, no gene assigned.
- 2,3-Dihydro-2,3-dihydroxybenzoate + NAD+ ⇌ 2,3-Dihydroxybenzoate + H+ + NADH in the cytosol. 2,3-dihydro-2,3-dihydroxybenzoate dehydrogenase (EC 1.3.1.28), encoded by k141_243_32 or k141_284_52.
- 2,3-Dihydroxybenzoate + ATP + H+ → (2,3-Dihydroxybenzoyl)adenylate + Diphosphate in the cytosol. 2,3-dihydroxybenzoate adenylate synthase (EC 2.7.7.58), encoded by k141_243_34.
- 3 (2,3-Dihydroxybenzoyl)adenylate + 3 L-seryl-AMP → 6 AMP + Enterochelin + 10 H+ in the cytosol. Enterochelin synthase, encoded by k141_243_46.
- ATP + H+ + L-Serine ⇌ Diphosphate + L-seryl-AMP in the cytosol. (L-seryl)adenylate synthase, encoded by k141_243_42.
- Dihydromonapterin + H+ + NADPH → NADP+ + Tetrahydromonapterin in the cytosol. Dihydromonapterin reductase, encoded by k141_166_6.
- 2 S-Adenosyl-L-methionine + Dethiobiotin + Sulfur → Biotin + 2 5'-Deoxyadenosine + 2 L-Methionine in the cytosol. DTBTST, encoded by k141_238_106.
- ATP + 1-deoxy-D-xylulose → ADP + 1-deoxy-D-xylulose 5-phosphate + H+ in the cytosol. 1-Deoxy-D-xylulose kinase (EC 2.7.1), encoded by k141_9_4.
- D-Erythrose 4-phosphate + H2O + NAD+ ⇌ 4-Phospho-D-erythronate + 2 H+ + NADH in the cytosol. Erythrose 4-phosphate dehydrogenase (EC 1.2.1.72), encoded by k141_140_87 or k141_268_5.
- 4-Phospho-D-erythronate + NAD+ ⇌ H+ + NADH + 2-Oxo-3-hydroxy-4-phosphobutanoate in the cytosol. Erythronate 4-phosphate (4per) dehydrogenase (EC 1.1.1.290), encoded by k141_134_135 or k141_150_14.
- FAD + H+ + NADH → FADH2 + NAD+ in the cytosol. FAD reductase (EC 1.5.1.36, 1.5.1.37, 1.5.1.45), encoded by k141_99_89.
- FAD + H+ + NADPH → FADH2 + NADP+ in the cytosol. FAD reductase (EC 1.5.1.30, 1.5.1.45), encoded by k141_66_110 and k141_66_111.
- ATP + GDP → AMP + H+ + Guanosine 3',5'-bis(diphosphate) in the cytosol. GDP diphosphokinase (EC 2.7.6.5), encoded by k141_290_92 or k141_321_15.
- H2O + Guanosine 3',5'-bis(diphosphate) → GDP + Diphosphate in the cytosol. Guanosine-3',5'-bis(diphosphate) 3'-diphosphatase (EC 3.1.7.2), encoded by k141_290_95 or k141_321_15.
- Reduced glutathione + H2O → Cys Gly + L-Glutamate in the periplasm. Glutathione hydralase (periplasmic) (EC 3.4.19.13), encoded by k141_185_105.
- GTP + H2O → 2-Amino-4-hydroxy-6-(erythro-1,2,3-trihydroxypropyl)dihydropteridine triphosphate + Formate + H+ in the cytosol. GTP cyclohydrolase I (EC 3.5.4.16), encoded by k141_259_20 or k141_38_9.
- 2-Amino-4-hydroxy-6-(erythro-1,2,3-trihydroxypropyl)dihydropteridine triphosphate + H2O → Dihydroneopterin monophosphate + H+ + Diphosphate in the cytosol. Dihydroneopterin triphosphate pyrophosphatase (EC 3.6.1.67), encoded by k141_140_173 or k141_140_68 or k141_229_33 or k141_290_44 or k141_325_13 or k141_99_54.
- Dihydroneopterin monophosphate + H2O → Dihydroneopterin + Phosphate in the cytosol. Dihydroneopterin monophosphate dephosphorylase (EC 3.6.1.-), encoded by k141_140_173 or k141_229_33 or k141_263_35 or k141_290_44 or k141_99_54.
- Dihydroneopterin ⇌ 6-hydroxymethyl dihydropterin + Glycolaldehyde in the cytosol. Dihydroneopterin aldolase reversible (EC 4.1.2.25), encoded by k141_25_52 or k141_71_21.
- 6-hydroxymethyl dihydropterin + ATP → 6-hydroxymethyl-dihydropterin pyrophosphate + AMP + H+ in the cytosol. 6-hydroxymethyl-dihydropterin pyrophosphokinase (EC 2.7.6.3), encoded by k141_38_9 or k141_98_46.
- GTP + 3 H2O → 2,5-Diamino-6-(ribosylamino)-4-(3H)-pyrimidinone 5'-phosphate + Formate + 2 H+ + Diphosphate in the cytosol. GTP cyclohydrolase II (25drapp) (EC 3.5.4.25), encoded by k141_300_23 or k141_71_32.
- 2,5-Diamino-6-(ribosylamino)-4-(3H)-pyrimidinone 5'-phosphate + H2O + H+ → 5-Amino-6-(5'-phosphoribosylamino)uracil + Ammonium in the cytosol. Diaminohydroxyphosphoribosylaminopryrimidine deaminase (25drapp) (EC 3.5.4.26), encoded by k141_245_33.
- 5-Amino-6-(5'-phosphoribosylamino)uracil + H+ + NADPH → 5-Amino-6-(5'-phosphoribitylamino)uracil + NADP+ in the cytosol. 5-amino-6-(5-phosphoribosylamino)uracil reductase (EC 1.1.1.193), encoded by k141_245_33.
- 5-Amino-6-(5'-phosphoribitylamino)uracil + H2O → 4-(1-D-Ribitylamino)-5-aminouracil + Phosphate in the cytosol. Pyrimidine phosphatase (EC 3.1.3.-, 3.1.3.104), encoded by k141_238_33 or k141_245_32 or k141_24_12 or k141_99_46.
- ATP + GTP → AMP + Guanosine 3'-diphosphate 5'-triphosphate + H+ in the cytosol. GTP diphosphokinase (EC 2.7.6.5), encoded by k141_290_92 or k141_321_15.
- Guanosine 3'-diphosphate 5'-triphosphate + H2O → GTP + Diphosphate in the cytosol. Guanosine 3'-diphosphate 5'-triphosphate 3'-diphosphatase (EC 3.1.7.2), encoded by k141_290_95 or k141_321_15.
- Guanosine 3'-diphosphate 5'-triphosphate + H2O → H+ + Phosphate + Guanosine 3',5'-bis(diphosphate) in the cytosol. Guanosine-5'-triphosphate,3'-diphosphate diphosphatase (EC 3.6.1.11, 3.6.1.40), encoded by k141_151_45 or k141_99_14.
- 4-Methyl-5-(2-hydroxyethyl)-thiazole + ATP → 4-Methyl-5-(2-phosphoethyl)-thiazole + ADP + H+ in the cytosol. Hydroxyethylthiazole kinase (EC 2.7.1.50), encoded by k141_245_23 or k141_258_7.
- 4-Amino-5-hydroxymethyl-2-methylpyrimidine + ATP → 4-Amino-2-methyl-5-phosphomethylpyrimidine + ADP + H+ in the cytosol. Hydroxymethylpyrimidine kinase (ATP) (EC 2.7.1.49), encoded by k141_258_6 or k141_295_60 or k141_87_11 or k141_87_16.
- Chorismate ⇌ Isochorismate in the cytosol. Isochorismate synthase (EC 5.4.4.2), encoded by k141_134_81 or k141_243_35.
- H2O + Isochorismate → 2,3-Dihydro-2,3-dihydroxybenzoate + Pyruvate in the cytosol. Isochorismatase (EC 3.3.2.1), encoded by k141_243_33.
- ATP + Lipoate + H+ → Lipoyl-AMP + Diphosphate in the cytosol. Lipoate-ATP adenylate transferase (EC 2.7.7.63, 6.3.1.20), encoded by k141_176_26.
- Lipoyl-AMP → AMP + Lipoate (protein bound) in the cytosol. Lipoyl-adenylate protein ligase, encoded by k141_176_26.
- 3-Methyl-2-oxobutanoate + H2O + 5,10-Methylenetetrahydrofolate → 2-Dehydropantoate + 5,6,7,8-Tetrahydrofolate in the cytosol. 3-methyl-2-oxobutanoate hydroxymethyltransferase (EC 2.1.2.11), encoded by k141_281_2.
- 2-Dehydropantoate + H+ + NADPH → NADP+ + (R)-Pantoate in the cytosol. 2-dehydropantoate 2-reductase (EC 1.1.1.169), encoded by k141_245_22 or k141_99_10.
- H2O + NAD+ → AMP + 2 H+ + NMN in the cytosol. NAD diphosphatase (EC 3.6.1.22, 3.6.1.9), encoded by k141_202_17 or k141_87_9.
- ATP + H+ + NMN → NAD+ + Diphosphate in the cytosol. Nicotinamide-nucleotide adenylyltransferase (EC 2.7.7.1, 2.7.7.18), encoded by k141_176_22 or k141_314_10.
- H2O + NMN → Ammonium + Nicotinate D-ribonucleotide in the cytosol. Nicotinamide-nucleotide amidase (EC 3.5.1.42), encoded by k141_66_39.
- H2O + NMN → H+ + Nicotinamide + Alpha-D-Ribose 5-phosphate in the cytosol. NMN nucleosidase (EC 3.2.2.14), encoded by k141_314_15.
- H2O + Nicotinamide → Nicotinate + Ammonium in the cytosol. Nicotinamidase (EC 3.5.1.19), encoded by k141_140_76 or k141_99_69.
- ATP + H2O + Nicotinate + 5-Phospho-alpha-D-ribose 1-diphosphate → ADP + Nicotinate D-ribonucleotide + Phosphate + Diphosphate in the cytosol. Nicotinic acid mononucleotide pyrophosphorylase (EC 6.3.4.21), encoded by k141_23_23.
- ATP + NAD+ → ADP + H+ + NADP+ in the cytosol. NAD kinase (EC 2.7.1.23), encoded by k141_85_57.
- ATP + Deamino-NAD+ + Ammonium → AMP + H+ + NAD+ + Diphosphate in the cytosol. NAD synthase (nh3) (EC 6.3.1.5, 6.3.5.1), encoded by k141_140_48.
- H2O + NMN → Phosphate + N Ribosylnicotinamide in the extracellular space. Nmn hydrolysis (EC 3.1.3.-, 3.1.3.5), encoded by k141_66_112.
- ATP + Pyridoxamine → ADP + H+ + Pyridoxamine 5'-phosphate in the cytosol. Pyridoxamine kinase (EC 2.7.1.35), encoded by k141_295_60 or k141_87_16.
- ATP + N Ribosylnicotinamide → ADP + H+ + NMN in the cytosol. Ribosylnicotinamide kinase (EC 2.7.1.22), encoded by k141_176_22.
- H+ + L-Threonine O-3-phosphate → D-1-Aminopropan-2-ol O-phosphate + CO2 in the cytosol. L threonine phosphate decarboxylase (EC 4.1.1.81), encoded by k141_234_70.
- ATP + Thiamin → ADP + H+ + Thiamin monophosphate in the cytosol. Thiamine kinase (EC 2.7.1.89), encoded by k141_284_39.
- S-Adenosyl-L-methionine + NADPH + L-Tyrosine → P-Cresol + 5'-Deoxyadenosine + Dehydroglycine + H+ + L-Methionine + NADP+ in the cytosol. Tyrosine lyase (EC 4.1.99.19), encoded by k141_202_11.
- FADH2 + 2 Iron (Fe3+) → FAD + 2 Fe2+ + 2 H+ in the cytosol. Fe(III) reduction, encoded by k141_99_89.
- [3Fe-4S] damaged iron-sulfur cluster + Fe2+ → [4Fe-4S] iron-sulfur cluster in the cytosol. Iron-sulfur cluster repair, encoded by k141_27_13.
- 2 [4Fe-4S] iron-sulfur cluster + 2 H+ + 2 Nitric oxide → 2 [3Fe-4S] damaged iron-sulfur cluster + 2 Iron (Fe3+) + H2O + Nitrous oxide in the cytosol. Iron-sulfur cluster damage (nitrous oxide, spontaneous), spontaneous (no gene).